One subsystem of Lactobacillus plantarum strain Nizo2889 (Tjmoutinho/Lactobacillus), a genome-scale metabolic model of Lactiplantibacillus plantarum: 107 reactions and 113 genes.
The model file names no subsystems; reactions are grouped by the subsystem or pathway that their identifiers have in BiGG, VMH, KEGG or MetaCyc, so a group may be only a fragment of its pathway.

1. hydrogenase (ubiquinone-8: 2 protons), EC 1.18.99.1
   2 H+ [cytosol] + H2 [cytosol] + Ubiquinone-8 [cytosol] -> 2 H+ [extracellular] + Ubiquinol-8 [cytosol]
   Genes: 1590_._221_._peg_._1136

2. L-methionine R-oxide transport via ABC system
   H2O [cytosol] + ATP [cytosol] + L-methionine R-oxide [extracellular] -> ADP [cytosol] + Phosphate [cytosol] + H+ [cytosol] + L-methionine R-oxide [cytosol]
   Genes: (1590_._221_._peg_._2188 or 1590_._221_._peg_._2765 or 1590_._221_._peg_._370) and (1590_._221_._peg_._2189 or 1590_._221_._peg_._2766 or 1590_._221_._peg_._368)

3. Lead (Pb+2) ABC transporter
   H2O [cytosol] + ATP [cytosol] + Pb [cytosol] -> ADP [cytosol] + Phosphate [cytosol] + H+ [cytosol] + Pb [extracellular]
   Genes: 1590_._221_._peg_._1308 or 1590_._221_._peg_._1687 or 1590_._221_._peg_._3110

4. glycine transport in/out via proton symport, EC 2.A.3.1.-
   Glycine [extracellular] + H+ [extracellular] <-> Glycine [cytosol] + H+ [cytosol]
   Genes: 1590_._221_._peg_._1527 or 1590_._221_._peg_._2251 or 1590_._221_._peg_._3130

5. oligopeptide-transporting ATPase, EC 3.6.3.23, 3.A.1.5.-
   H2O [cytosol] + ATP [cytosol] + L-alanylglycine [extracellular] -> ADP [cytosol] + Phosphate [cytosol] + H+ [cytosol] + L-alanylglycine [cytosol]
   Genes: 1590_._221_._peg_._665 or 1590_._221_._peg_._667 or 1590_._221_._peg_._666 or (1590_._221_._peg_._156 or 1590_._221_._peg_._1765 or 1590_._221_._peg_._247 or 1590_._221_._peg_._248 or 1590_._221_._peg_._669 or 1590_._221_._peg_._76 or 1590_._221_._peg_._97)

6. Dipeptide transport via ABC system (ala-thr), EC 3.A.1.5.-
   H2O [cytosol] + ATP [cytosol] + ala-L-Thr-L [extracellular] -> ADP [cytosol] + Phosphate [cytosol] + H+ [cytosol] + ala-L-Thr-L [cytosol]
   Genes: 1590_._221_._peg_._665 or 1590_._221_._peg_._667 or 1590_._221_._peg_._666 or (1590_._221_._peg_._156 or 1590_._221_._peg_._1765 or 1590_._221_._peg_._247 or 1590_._221_._peg_._248 or 1590_._221_._peg_._669 or 1590_._221_._peg_._76 or 1590_._221_._peg_._97)

7. Dipeptide transport via ABC system (ala-glu), EC 3.A.1.5.-
   H2O [cytosol] + ATP [cytosol] + ala-L-glu-L [extracellular] -> ADP [cytosol] + Phosphate [cytosol] + H+ [cytosol] + ala-L-glu-L [cytosol]
   Genes: 1590_._221_._peg_._665 or 1590_._221_._peg_._667 or 1590_._221_._peg_._666 or (1590_._221_._peg_._156 or 1590_._221_._peg_._1765 or 1590_._221_._peg_._247 or 1590_._221_._peg_._248 or 1590_._221_._peg_._669 or 1590_._221_._peg_._76 or 1590_._221_._peg_._97)

8. salicin transport via PEP:Pyr PTS
   Phosphoenolpyruvate [cytosol] + Salicin [extracellular] <-> Pyruvate [cytosol] + Salicin-6P [cytosol]
   Genes: (1590_._221_._peg_._1380 or 1590_._221_._peg_._1857 or 1590_._221_._peg_._2995 or 1590_._221_._peg_._623 or 1590_._221_._peg_._868) and (1590_._221_._peg_._1380 or 1590_._221_._peg_._1857 or 1590_._221_._peg_._2995 or 1590_._221_._peg_._868) and (1590_._221_._peg_._1380 or 1590_._221_._peg_._1857 or 1590_._221_._peg_._2995 or 1590_._221_._peg_._868) and 1590_._221_._peg_._658

9. D-glucosamine transport via PEP:Pyr PTS
   Phosphoenolpyruvate [cytosol] + GLUM [extracellular] <-> Pyruvate [cytosol] + D-Glucosamine phosphate [cytosol]
   Genes: 1590_._221_._peg_._658

10. D-fructose transport via PEP:Pyr PTS
   Phosphoenolpyruvate [cytosol] + D-Fructose [extracellular] <-> Pyruvate [cytosol] + D-fructose-1-phosphate [cytosol]
   Genes: (1590_._221_._peg_._789 or 1590_._221_._peg_._877) and (1590_._221_._peg_._789 or 1590_._221_._peg_._877) and 1590_._221_._peg_._658 and 1590_._221_._peg_._789

11. mannitol transport via PEP:Pyr PTS
   Phosphoenolpyruvate [cytosol] + D-Mannitol [extracellular] <-> Pyruvate [cytosol] + D-mannitol-1-phosphate [cytosol]
   Genes: 1590_._221_._peg_._276 and 1590_._221_._peg_._276 and 1590_._221_._peg_._278 and 1590_._221_._peg_._658

12. maltose transport via PEP:Pyr PTS
   Phosphoenolpyruvate [cytosol] + Maltose [extracellular] <-> Pyruvate [cytosol] + maltose-6-phosphate [cytosol]
   Genes: 1590_._221_._peg_._658

13. sucrose transport via PEP:Pyr PTS
   Phosphoenolpyruvate [cytosol] + Sucrose [extracellular] <-> Pyruvate [cytosol] + 6-Phosphosucrose [cytosol]
   Genes: (1590_._221_._peg_._1455 or 1590_._221_._peg_._236) and (1590_._221_._peg_._1455 or 1590_._221_._peg_._236) and 1590_._221_._peg_._658

14. Galactitol transport via PEP:Pyr PTS
   Phosphoenolpyruvate [cytosol] + Dulcose [extracellular] <-> Pyruvate [cytosol] + Galactitol 1-phosphate [cytosol]
   Genes: 1590_._221_._peg_._658 and 1590_._221_._peg_._850 and 1590_._221_._peg_._851

15. N-Acetyl-D-glucosamine transport via PEP:Pyr PTS
   Phosphoenolpyruvate [cytosol] + N-Acetyl-D-glucosamine [extracellular] <-> Pyruvate [cytosol] + N-Acetyl-D-glucosamine 6-phosphate [cytosol]
   Genes: (1590_._221_._peg_._1235 or 1590_._221_._peg_._2681) and (1590_._221_._peg_._1235 or 1590_._221_._peg_._2681) and 1590_._221_._peg_._658

16. arbutin transport via PEP:Pyr PTS
   Phosphoenolpyruvate [cytosol] + Ursin [extracellular] <-> Pyruvate [cytosol] + Arbutin-6P [cytosol]
   Genes: (1590_._221_._peg_._1380 or 1590_._221_._peg_._1857 or 1590_._221_._peg_._2995 or 1590_._221_._peg_._623 or 1590_._221_._peg_._868) and (1590_._221_._peg_._1380 or 1590_._221_._peg_._1857 or 1590_._221_._peg_._2995 or 1590_._221_._peg_._868) and (1590_._221_._peg_._1380 or 1590_._221_._peg_._1857 or 1590_._221_._peg_._2995 or 1590_._221_._peg_._868) and 1590_._221_._peg_._658

17. D-sorbitol transport via PEP:Pyr PTS
   Phosphoenolpyruvate [cytosol] + Sorbitol [extracellular] <-> Pyruvate [cytosol] + Sorbitol 6-phosphate [cytosol]
   Genes: 1590_._221_._peg_._47 and 1590_._221_._peg_._49 and 1590_._221_._peg_._658

18. D-mannose transport via PEP:Pyr PTS
   Phosphoenolpyruvate [cytosol] + D-Mannose [extracellular] <-> Pyruvate [cytosol] + D-mannose-6-phosphate [cytosol]
   Genes: 1590_._221_._peg_._1657 or ((1590_._221_._peg_._1655 or 1590_._221_._peg_._2822 or 1590_._221_._peg_._2823) and (1590_._221_._peg_._1655 or 1590_._221_._peg_._2822 or 1590_._221_._peg_._2823) and 1590_._221_._peg_._1656 and 1590_._221_._peg_._658)

19. D-glucose transport via PEP:Pyr PTS
   D-Glucose [extracellular] + Phosphoenolpyruvate [cytosol] <-> Pyruvate [cytosol] + D-glucose-6-phosphate [cytosol]
   Genes: 1590_._221_._peg_._658

20. trehalose transport via PEP:Pyr PTS
   Phosphoenolpyruvate [cytosol] + TRHL [extracellular] <-> Pyruvate [cytosol] + Trehalose 6-phosphate [cytosol]
   Genes: (1590_._221_._peg_._1473 or 1590_._221_._peg_._297 or 1590_._221_._peg_._298) and (1590_._221_._peg_._1473 or 1590_._221_._peg_._297 or 1590_._221_._peg_._298) and 1590_._221_._peg_._658

21. cellobiose transport via PEP:Pyr PTS
   Phosphoenolpyruvate [cytosol] + CELB [extracellular] <-> Pyruvate [cytosol] + cellobiose 6-phoshate [cytosol]
   Genes: ((1590_._221_._peg_._1159 or 1590_._221_._peg_._1270 or 1590_._221_._peg_._3000 or 1590_._221_._peg_._314 or 1590_._221_._peg_._528 or 1590_._221_._peg_._531 or 1590_._221_._peg_._624) and (1590_._221_._peg_._3229 or 1590_._221_._peg_._622)) or (1590_._221_._peg_._1269 or 1590_._221_._peg_._3230 or 1590_._221_._peg_._623)

22. Cadmium-translocating P-type ATPase, EC 3.6.3.3, 3.6.3.46, 3.A.3.-.-
   H2O [cytosol] + ATP [cytosol] + Cd2+ [cytosol] -> ADP [cytosol] + Phosphate [cytosol] + H+ [cytosol] + Cd2+ [extracellular]
   Genes: 1590_._221_._peg_._1308 or 1590_._221_._peg_._1687 or 1590_._221_._peg_._3110

23. ATP phosphohydrolase (glycerol-3-phosphate-importing), EC 3.6.3.20, 7.6.2.j
   H2O [cytosol] + ATP [cytosol] + Glycerol-3-phosphate [extracellular] -> ADP [cytosol] + Phosphate [cytosol] + H+ [cytosol] + Glycerol-3-phosphate [cytosol]
   Genes: 1590_._221_._peg_._1617 or 1590_._221_._peg_._1618

24. H2Ot5
   H2O [cytosol] -> H2O [extracellular]

25. Na+/glutamate symport
   L-Glutamate [extracellular] + Na+ [extracellular] <-> L-Glutamate [cytosol] + Na+ [cytosol]
   Genes: 1590_._221_._peg_._888

26. L-arabinose transport via proton symport
   H+ [extracellular] + L-Arabinose [extracellular] <-> H+ [cytosol] + L-Arabinose [cytosol]
   Genes: 1590_._221_._peg_._841

27. oligopeptide-transporting ATPase, EC 3.6.3.23, 3.A.1.5.-
   H2O [cytosol] + ATP [cytosol] + Cys-Gly [extracellular] -> ADP [cytosol] + Phosphate [cytosol] + H+ [cytosol] + Cys-Gly [cytosol]
   Genes: 1590_._221_._peg_._665 or 1590_._221_._peg_._667 or 1590_._221_._peg_._666 or (1590_._221_._peg_._156 or 1590_._221_._peg_._1765 or 1590_._221_._peg_._247 or 1590_._221_._peg_._248 or 1590_._221_._peg_._669 or 1590_._221_._peg_._76 or 1590_._221_._peg_._97)

28. D-gluconate transport via proton symport, reversible
   H+ [extracellular] + GLCN [extracellular] <-> H+ [cytosol] + GLCN [cytosol]
   Genes: 1590_._221_._peg_._680

29. Ammonia transport via diffusion
   NH3 [extracellular] <-> NH3 [cytosol]
   Genes: 1590_._221_._peg_._380

30. iron (II) transport via ABC system
   H2O [cytosol] + ATP [cytosol] + Fe2+ [extracellular] -> ADP [cytosol] + Phosphate [cytosol] + H+ [cytosol] + Fe2+ [cytosol]
   Genes: 1590_._221_._peg_._2592

31. oligopeptide-transporting ATPase, EC 3.6.3.23, 3.A.1.5.-
   H2O [cytosol] + ATP [cytosol] + Gly-Met [extracellular] -> ADP [cytosol] + Phosphate [cytosol] + H+ [cytosol] + Gly-Met [cytosol]
   Genes: 1590_._221_._peg_._665 or 1590_._221_._peg_._667 or 1590_._221_._peg_._666 or (1590_._221_._peg_._156 or 1590_._221_._peg_._1765 or 1590_._221_._peg_._247 or 1590_._221_._peg_._248 or 1590_._221_._peg_._669 or 1590_._221_._peg_._76 or 1590_._221_._peg_._97)

32. phosphate-transporting ATPase, EC 3.6.3.27, 3.A.1.7.-, 7.3.2.1
   H2O [cytosol] + ATP [cytosol] + Phosphate [extracellular] <-> ADP [cytosol] + 2 Phosphate [cytosol] + H+ [cytosol]
   Genes: (1590_._221_._peg_._2959 or 1590_._221_._peg_._2969) and (1590_._221_._peg_._2972 or 1590_._221_._peg_._2973) and 1590_._221_._peg_._2970 and 1590_._221_._peg_._2971

33. nonpolar-amino-acid-transporting ATPase, EC 3.6.3.22
   H2O [cytosol] + ATP [cytosol] + L-Methionine [extracellular] -> ADP [cytosol] + Phosphate [cytosol] + L-Methionine [cytosol] + H+ [cytosol]
   Genes: (1590_._221_._peg_._2188 or 1590_._221_._peg_._2765 or 1590_._221_._peg_._370) and (1590_._221_._peg_._2189 or 1590_._221_._peg_._2766 or 1590_._221_._peg_._368)

34. cytochrome oxidase bo3 (ubiquinol-8: 2.5 protons)
   0.5 O2 [cytosol] + 2.5 H+ [cytosol] + Ubiquinol-8 [cytosol] -> H2O [cytosol] + 2.5 H+ [extracellular] + Ubiquinone-8 [cytosol]
   Genes: 1590_._221_._peg_._1136 and 1590_._221_._peg_._1137

35. Choline ABC transport
   H2O [cytosol] + ATP [cytosol] + Choline sulfate [extracellular] -> ADP [cytosol] + Phosphate [cytosol] + H+ [cytosol] + Choline sulfate [cytosol]
   Genes: 1590_._221_._peg_._2492

36. zinc transport via ABC system, EC 3.A.1.15.-, 7.2.2.s
   H2O [cytosol] + ATP [cytosol] + Zn2+ [extracellular] -> ADP [cytosol] + Phosphate [cytosol] + Zn2+ [cytosol] + H+ [cytosol]
   Genes: 1590_._221_._peg_._504

37. choline transport via ABC system
   H2O [cytosol] + ATP [cytosol] + Choline [extracellular] -> ADP [cytosol] + Phosphate [cytosol] + H+ [cytosol] + Choline [cytosol]
   Genes: 1590_._221_._peg_._2492

38. oligopeptide-transporting ATPase, EC 3.6.3.23, 3.A.1.5.-
   H2O [cytosol] + ATP [cytosol] + ala-L-asp-L [extracellular] -> ADP [cytosol] + Phosphate [cytosol] + H+ [cytosol] + ala-L-asp-L [cytosol]
   Genes: 1590_._221_._peg_._665 or 1590_._221_._peg_._667 or 1590_._221_._peg_._666 or (1590_._221_._peg_._156 or 1590_._221_._peg_._1765 or 1590_._221_._peg_._247 or 1590_._221_._peg_._248 or 1590_._221_._peg_._669 or 1590_._221_._peg_._76 or 1590_._221_._peg_._97)

39. Gly-Phe ABC transporters, EC 3.A.1.5.-
   H2O [cytosol] + ATP [cytosol] + Gly-Phe [extracellular] -> ADP [cytosol] + Phosphate [cytosol] + H+ [cytosol] + Gly-Phe [cytosol]
   Genes: 1590_._221_._peg_._665 or 1590_._221_._peg_._667 or 1590_._221_._peg_._666 or (1590_._221_._peg_._156 or 1590_._221_._peg_._1765 or 1590_._221_._peg_._247 or 1590_._221_._peg_._248 or 1590_._221_._peg_._669 or 1590_._221_._peg_._76 or 1590_._221_._peg_._97)

40. D-serine transport via proton symport, EC 2.A.3.1.-
   H+ [extracellular] + D-Serine [extracellular] <-> H+ [cytosol] + D-Serine [cytosol]
   Genes: 1590_._221_._peg_._1527 or 1590_._221_._peg_._2251 or 1590_._221_._peg_._3130

41. SERt2, EC 2.A.42.-.-
   L-Serine [extracellular] + H+ [extracellular] <-> L-Serine [cytosol] + H+ [cytosol]
   Genes: (1590_._221_._peg_._1527 or 1590_._221_._peg_._2251 or 1590_._221_._peg_._3130) or 1590_._221_._peg_._485

42. D-xylose transport in via proton symport
   H+ [extracellular] + Xylose [extracellular] <-> H+ [cytosol] + Xylose [cytosol]
   Genes: 1590_._221_._peg_._841 or (1590_._221_._peg_._1941 or 1590_._221_._peg_._359)

43. ferrichrome transport via ABC system
   H2O [cytosol] + ATP [cytosol] + Ferrichrome [extracellular] -> ADP [cytosol] + Phosphate [cytosol] + H+ [cytosol] + Ferrichrome [cytosol]
   Genes: 1590_._221_._peg_._1353

44. D-methionine transport via ABC system, EC 7.4.2.j
   H2O [cytosol] + ATP [cytosol] + D-Methionine [extracellular] -> ADP [cytosol] + Phosphate [cytosol] + H+ [cytosol] + D-Methionine [cytosol]
   Genes: (1590_._221_._peg_._2188 or 1590_._221_._peg_._2765 or 1590_._221_._peg_._370) and (1590_._221_._peg_._2189 or 1590_._221_._peg_._2766 or 1590_._221_._peg_._368)

45. Butyro-betaine ABC transport
   H2O [cytosol] + ATP [cytosol] + Butyro-betaine [extracellular] -> ADP [cytosol] + Phosphate [cytosol] + H+ [cytosol] + Butyro-betaine [cytosol]
   Genes: 1590_._221_._peg_._395 and 1590_._221_._peg_._395 and 1590_._221_._peg_._396

46. Gly-Cys ABC transporters, EC 3.A.1.5.-
   H2O [cytosol] + ATP [cytosol] + Gly-Cys [extracellular] -> ADP [cytosol] + Phosphate [cytosol] + H+ [cytosol] + Gly-Cys [cytosol]
   Genes: 1590_._221_._peg_._665 or 1590_._221_._peg_._667 or 1590_._221_._peg_._666 or (1590_._221_._peg_._156 or 1590_._221_._peg_._1765 or 1590_._221_._peg_._247 or 1590_._221_._peg_._248 or 1590_._221_._peg_._669 or 1590_._221_._peg_._76 or 1590_._221_._peg_._97)

47. Xanthine ion-coupled transport, EC 2.A.40.-.-
   H+ [extracellular] + XAN [extracellular] <-> H+ [cytosol] + XAN [cytosol]
   Genes: 1590_._221_._peg_._3166

48. oligopeptide-transporting ATPase, EC 3.6.3.23, 3.A.1.5.-
   H2O [cytosol] + ATP [cytosol] + Gly-Gln [extracellular] -> ADP [cytosol] + Phosphate [cytosol] + H+ [cytosol] + Gly-Gln [cytosol]
   Genes: 1590_._221_._peg_._665 or 1590_._221_._peg_._667 or 1590_._221_._peg_._666 or (1590_._221_._peg_._156 or 1590_._221_._peg_._1765 or 1590_._221_._peg_._247 or 1590_._221_._peg_._248 or 1590_._221_._peg_._669 or 1590_._221_._peg_._76 or 1590_._221_._peg_._97)

49. allantoin transport in via proton symport
   H+ [extracellular] + Allantoin [extracellular] <-> H+ [cytosol] + Allantoin [cytosol]
   Genes: 1590_._221_._peg_._3102

50. riboflavin transport in via proton symport
   H+ [extracellular] + Riboflavin [extracellular] <-> H+ [cytosol] + Riboflavin [cytosol]
   Genes: 1590_._221_._peg_._2314

51. D-alanine transport via proton symport, EC 2.A.3.1.-
   H+ [extracellular] + D-Alanine [extracellular] <-> H+ [cytosol] + D-Alanine [cytosol]
   Genes: (1590_._221_._peg_._1527 or 1590_._221_._peg_._2251 or 1590_._221_._peg_._3130) or (1590_._221_._peg_._1527 or 1590_._221_._peg_._2251 or 1590_._221_._peg_._3130)

52. D-galactose transport in via proton symport
   H+ [extracellular] + Galactose [extracellular] <-> H+ [cytosol] + Galactose [cytosol]
   Genes: 1590_._221_._peg_._841

53. cytosine transport in via proton symport
   H+ [extracellular] + Cytosine [extracellular] <-> H+ [cytosol] + Cytosine [cytosol]
   Genes: 1590_._221_._peg_._3102

54. Na+/malate symporter
   L-Malate [extracellular] + Na+ [extracellular] <-> L-Malate [cytosol] + Na+ [cytosol]
   Genes: 1590_._221_._peg_._126 or 1590_._221_._peg_._2041

55. Maltose permease MAL31, EC 2.A.56.-.-
   H+ [extracellular] + L-Malate [extracellular] <-> H+ [cytosol] + L-Malate [cytosol]
   Genes: 1590_._221_._peg_._126 or 1590_._221_._peg_._2041

56. Thiamine transporter
   H+ [extracellular] + Thiamin [extracellular] <-> H+ [cytosol] + Thiamin [cytosol]
   Genes: 1590_._221_._peg_._3102

57. L-lactate reversible transport via proton symport
   H+ [extracellular] + L-Lactate [extracellular] <-> H+ [cytosol] + L-Lactate [cytosol]
   Genes: 1590_._221_._peg_._2254

58. L-lysine reversible transport via proton symport
   L-Lysine [extracellular] + H+ [extracellular] <-> L-Lysine [cytosol] + H+ [cytosol]
   Genes: 1590_._221_._peg_._1966

59. Glycine betaine transport via ABC system, EC 3.A.1.12.-
   H2O [cytosol] + ATP [cytosol] + BET [extracellular] -> ADP [cytosol] + Phosphate [cytosol] + H+ [cytosol] + BET [cytosol]
   Genes: (1590_._221_._peg_._395 and 1590_._221_._peg_._395 and 1590_._221_._peg_._396) or 1590_._221_._peg_._396

60. Gly-Try ABC transporters, EC 3.A.1.5.-
   H2O [cytosol] + ATP [cytosol] + Gly-Tyr [extracellular] -> ADP [cytosol] + Phosphate [cytosol] + H+ [cytosol] + Gly-Tyr [cytosol]
   Genes: 1590_._221_._peg_._665 or 1590_._221_._peg_._667 or 1590_._221_._peg_._666 or (1590_._221_._peg_._156 or 1590_._221_._peg_._1765 or 1590_._221_._peg_._247 or 1590_._221_._peg_._248 or 1590_._221_._peg_._669 or 1590_._221_._peg_._76 or 1590_._221_._peg_._97)

61. ATP phosphohydrolase (ferric-ion-transporting), EC 3.6.3.30, 7.2.2.e
   H2O [cytosol] + ATP [cytosol] + fe3 [extracellular] -> ADP [cytosol] + Phosphate [cytosol] + H+ [cytosol] + fe3 [cytosol]

62. Proton sodium antiport
   H+ [cytosol] + Na+ [extracellular] <-> H+ [extracellular] + Na+ [cytosol]
   Genes: (1590_._221_._peg_._421 or 1590_._221_._peg_._895) or (1590_._221_._peg_._1057 or 1590_._221_._peg_._1795 or 1590_._221_._peg_._1873 or 1590_._221_._peg_._3140) or (1590_._221_._peg_._1057 or 1590_._221_._peg_._1795 or 1590_._221_._peg_._1873 or 1590_._221_._peg_._3140)

63. manganese transport in via proton symport, EC 2.A.55.-.-
   Mn2+ [extracellular] + H+ [extracellular] -> Mn2+ [cytosol] + H+ [cytosol]
   Genes: 1590_._221_._peg_._1255 or 1590_._221_._peg_._1668 or 1590_._221_._peg_._304

64. cobalt transport in/out via permease (no H+)
   Co2+ [cytosol] <-> Co2+ [extracellular]
   Genes: 1590_._221_._peg_._979

65. arsenobetaine transport in via ABC system
   H2O [cytosol] + ATP [cytosol] + ARSENOBETAINE [extracellular] -> ADP [cytosol] + Phosphate [cytosol] + H+ [cytosol] + ARSENOBETAINE [cytosol]
   Genes: 1590_._221_._peg_._395 and 1590_._221_._peg_._395 and 1590_._221_._peg_._396

66. L-methionine S-oxide transport via ABC system
   H2O [cytosol] + ATP [cytosol] + L-Methionine S-oxide [extracellular] -> ADP [cytosol] + Phosphate [cytosol] + H+ [cytosol] + L-Methionine S-oxide [cytosol]
   Genes: (1590_._221_._peg_._2188 or 1590_._221_._peg_._2765 or 1590_._221_._peg_._370) and (1590_._221_._peg_._2189 or 1590_._221_._peg_._2766 or 1590_._221_._peg_._368)

67. Transport of a-ketoglutarate, extracellular, EC 2.A.1.6.-
   2-Oxoglutarate [extracellular] + H+ [extracellular] <-> 2-Oxoglutarate [cytosol] + H+ [cytosol]
   Genes: 1590_._221_._peg_._126 or 1590_._221_._peg_._2041

68. Mercury (Hg+2) ABC transporter
   H2O [cytosol] + ATP [cytosol] + Hg2+ [cytosol] -> ADP [cytosol] + Phosphate [cytosol] + H+ [cytosol] + Hg2+ [extracellular]
   Genes: 1590_._221_._peg_._1308 or 1590_._221_._peg_._1687 or 1590_._221_._peg_._3110

69. oligopeptide-transporting ATPase, EC 3.6.3.23, 3.A.1.5.-
   H2O [cytosol] + ATP [cytosol] + Ala-Leu [extracellular] -> ADP [cytosol] + Phosphate [cytosol] + H+ [cytosol] + Ala-Leu [cytosol]
   Genes: 1590_._221_._peg_._665 or 1590_._221_._peg_._667 or 1590_._221_._peg_._666 or (1590_._221_._peg_._156 or 1590_._221_._peg_._1765 or 1590_._221_._peg_._247 or 1590_._221_._peg_._248 or 1590_._221_._peg_._669 or 1590_._221_._peg_._76 or 1590_._221_._peg_._97)

70. oligopeptide-transporting ATPase, EC 3.6.3.23
   H2O [cytosol] + ATP [cytosol] + gly-asp-L [extracellular] -> ADP [cytosol] + Phosphate [cytosol] + H+ [cytosol] + gly-asp-L [cytosol]
   Genes: 1590_._221_._peg_._665 or 1590_._221_._peg_._667 or 1590_._221_._peg_._666 or (1590_._221_._peg_._156 or 1590_._221_._peg_._1765 or 1590_._221_._peg_._247 or 1590_._221_._peg_._248 or 1590_._221_._peg_._669 or 1590_._221_._peg_._76 or 1590_._221_._peg_._97)

71. Citrate transport via succinate antiport
   Succinate [cytosol] + Citrate [extracellular] <-> Succinate [extracellular] + Citrate [cytosol]
   Genes: 1590_._221_._peg_._2029

72. cytochrome oxidase bd (menaquinol-8: 2 protons)
   0.5 O2 [cytosol] + 2 H+ [cytosol] + Menaquinol 8 [cytosol] -> H2O [cytosol] + 2 H+ [extracellular] + Menaquinone 8 [cytosol]
   Genes: 1590_._221_._peg_._1136 or 1590_._221_._peg_._1137

73. monosaccharide-transporting ATPase, EC 3.6.3.17
   H2O [cytosol] + ATP [cytosol] + D-Ribose [extracellular] -> ADP [cytosol] + Phosphate [cytosol] + H+ [cytosol] + D-Ribose [cytosol]
   Genes: 1590_._221_._peg_._53

74. Hypoxanthine ion-coupled transport
   H+ [extracellular] + HYXN [extracellular] <-> H+ [cytosol] + HYXN [cytosol]
   Genes: 1590_._221_._peg_._1826 or 1590_._221_._peg_._3168

75. Crotono-betaine ABC transport
   H2O [cytosol] + ATP [cytosol] + crotonobetaine [extracellular] -> ADP [cytosol] + Phosphate [cytosol] + H+ [cytosol] + crotonobetaine [cytosol]
   Genes: 1590_._221_._peg_._395 and 1590_._221_._peg_._395 and 1590_._221_._peg_._396

76. Dipeptide transport via ABC system (gly-pro-L), EC 3.A.1.5.-
   H2O [cytosol] + ATP [cytosol] + gly-pro-L [extracellular] -> ADP [cytosol] + Phosphate [cytosol] + H+ [cytosol] + gly-pro-L [cytosol]
   Genes: 1590_._221_._peg_._665 or 1590_._221_._peg_._667 or 1590_._221_._peg_._666 or (1590_._221_._peg_._156 or 1590_._221_._peg_._1765 or 1590_._221_._peg_._247 or 1590_._221_._peg_._248 or 1590_._221_._peg_._669 or 1590_._221_._peg_._76 or 1590_._221_._peg_._97)

77. Gly-Leu ABC transporters, EC 3.A.1.5.-
   H2O [cytosol] + ATP [cytosol] + Gly-Leu [extracellular] -> ADP [cytosol] + Phosphate [cytosol] + H+ [cytosol] + Gly-Leu [cytosol]
   Genes: 1590_._221_._peg_._665 or 1590_._221_._peg_._667 or 1590_._221_._peg_._666 or (1590_._221_._peg_._156 or 1590_._221_._peg_._1765 or 1590_._221_._peg_._247 or 1590_._221_._peg_._248 or 1590_._221_._peg_._669 or 1590_._221_._peg_._76 or 1590_._221_._peg_._97)

78. Biotin ABC transporter
   H2O [cytosol] + ATP [cytosol] + BIOT [extracellular] -> ADP [cytosol] + Phosphate [cytosol] + H+ [cytosol] + BIOT [cytosol]
   Genes: 1590_._221_._peg_._2088 or 1590_._221_._peg_._364

79. ABC-type manganese permease complex, EC 3.6.3.35, 3.A.1.15.-, 7.2.2.c
   H2O [cytosol] + ATP [cytosol] + Mn2+ [extracellular] -> ADP [cytosol] + Phosphate [cytosol] + Mn2+ [cytosol] + H+ [cytosol]
   Genes: 1590_._221_._peg_._2035 and 1590_._221_._peg_._2036 and 1590_._221_._peg_._2037

80. O2 transport via diffusion
   O2 [extracellular] <-> O2 [cytosol]

81. Dipeptide transport via ABC system (gly-glu)
   H2O [cytosol] + ATP [cytosol] + gly-glu-L [extracellular] -> ADP [cytosol] + Phosphate [cytosol] + H+ [cytosol] + gly-glu-L [cytosol]
   Genes: 1590_._221_._peg_._665 or 1590_._221_._peg_._667 or 1590_._221_._peg_._666 or (1590_._221_._peg_._156 or 1590_._221_._peg_._1765 or 1590_._221_._peg_._247 or 1590_._221_._peg_._248 or 1590_._221_._peg_._669 or 1590_._221_._peg_._76 or 1590_._221_._peg_._97)

82. oligopeptide-transporting ATPase, EC 3.6.3.23, 3.A.1.5.-
   H2O [cytosol] + ATP [cytosol] + Ala-Gln [extracellular] -> ADP [cytosol] + Phosphate [cytosol] + H+ [cytosol] + Ala-Gln [cytosol]
   Genes: 1590_._221_._peg_._665 or 1590_._221_._peg_._667 or 1590_._221_._peg_._666 or (1590_._221_._peg_._156 or 1590_._221_._peg_._1765 or 1590_._221_._peg_._247 or 1590_._221_._peg_._248 or 1590_._221_._peg_._669 or 1590_._221_._peg_._76 or 1590_._221_._peg_._97)

83. Uracil permease, EC 2.A.40.-.-
   H+ [extracellular] + Uracil [extracellular] <-> H+ [cytosol] + Uracil [cytosol]
   Genes: 1590_._221_._peg_._3102 or 1590_._221_._peg_._2748

84. ATP phosphohydrolase (polar-amino-acid-importing), EC 3.6.3.21, 7.4.2.1
   H2O [cytosol] + ATP [cytosol] + L-Glutamine [extracellular] -> ADP [cytosol] + Phosphate [cytosol] + L-Glutamine [cytosol] + H+ [cytosol]
   Genes: 1590_._221_._peg_._1851

85. Dipeptide transport via ABC system (met-ala), EC 3.A.1.5.-
   H2O [cytosol] + ATP [cytosol] + met-L-ala-L [extracellular] -> ADP [cytosol] + Phosphate [cytosol] + H+ [cytosol] + met-L-ala-L [cytosol]
   Genes: 1590_._221_._peg_._665 or 1590_._221_._peg_._667 or 1590_._221_._peg_._666 or (1590_._221_._peg_._156 or 1590_._221_._peg_._1765 or 1590_._221_._peg_._247 or 1590_._221_._peg_._248 or 1590_._221_._peg_._669 or 1590_._221_._peg_._76 or 1590_._221_._peg_._97)

86. Dipeptide transport via ABC system (gly-asn), EC 3.A.1.5.-
   H2O [cytosol] + ATP [cytosol] + gly-asn-L [extracellular] -> ADP [cytosol] + Phosphate [cytosol] + H+ [cytosol] + gly-asn-L [cytosol]
   Genes: 1590_._221_._peg_._665 or 1590_._221_._peg_._667 or 1590_._221_._peg_._666 or (1590_._221_._peg_._156 or 1590_._221_._peg_._1765 or 1590_._221_._peg_._247 or 1590_._221_._peg_._248 or 1590_._221_._peg_._669 or 1590_._221_._peg_._76 or 1590_._221_._peg_._97)

87. Potassium uptake, EC 1.A.1.-.-
   K+ [extracellular] <-> K+ [cytosol]
   Genes: 1590_._221_._peg_._1507

88. oligopeptide-transporting ATPase, EC 3.6.3.23, 3.A.1.5.-
   H2O [cytosol] + ATP [cytosol] + Ala-His [extracellular] -> ADP [cytosol] + Phosphate [cytosol] + H+ [cytosol] + Ala-His [cytosol]
   Genes: 1590_._221_._peg_._665 or 1590_._221_._peg_._667 or 1590_._221_._peg_._666 or (1590_._221_._peg_._156 or 1590_._221_._peg_._1765 or 1590_._221_._peg_._247 or 1590_._221_._peg_._248 or 1590_._221_._peg_._669 or 1590_._221_._peg_._76 or 1590_._221_._peg_._97)

89. thiamine transport via ABC system, EC 7.6.2.p
   H2O [cytosol] + ATP [cytosol] + Thiamin [extracellular] -> ADP [cytosol] + Phosphate [cytosol] + H+ [cytosol] + Thiamin [cytosol]
   Genes: 1590_._221_._peg_._263 and 1590_._221_._peg_._264

90. CO2 transporter via diffusion
   CO2 [extracellular] <-> CO2 [cytosol]

91. L-valine transport in via proton symport
   H+ [extracellular] + L-Valine [extracellular] -> H+ [cytosol] + L-Valine [cytosol]

92. folate transport via proton simport
   H+ [extracellular] + Folate [extracellular] -> H+ [cytosol] + Folate [cytosol]

93. Heme transport via ABC system
   H2O [cytosol] + ATP [cytosol] + Heme [extracellular] -> ADP [cytosol] + Phosphate [cytosol] + Heme [cytosol] + H+ [cytosol]

94. NMN permease
   Nicotinamide ribonucleotide [extracellular] -> Nicotinamide ribonucleotide [cytosol]

95. Branched chain amino acid:H+ symporter (Isoleucine)
   H+ [extracellular] + L-Isoleucine [extracellular] -> H+ [cytosol] + L-Isoleucine [cytosol]

96. ATP-dependent permease AUS1
   Lanosterol [extracellular] -> Lanosterol [cytosol]

97. sulfate transport in via proton symport, EC 2.A.53.-.-
   Sulfate [extracellular] + H+ [extracellular] -> Sulfate [cytosol] + H+ [cytosol]

98. calcium transport in/out via proton antiporter, EC 2.A.19.-.-
   Ca2+ [extracellular] + H+ [cytosol] -> Ca2+ [cytosol] + H+ [extracellular]

99. spermidine transport via ABC system, EC 3.6.3.31
   H2O [cytosol] + ATP [cytosol] + Spermidine [extracellular] -> ADP [cytosol] + Phosphate [cytosol] + H+ [cytosol] + Spermidine [cytosol]

100. Pantothenate sodium symporter
   PAN [extracellular] + Na+ [extracellular] -> PAN [cytosol] + Na+ [cytosol]

101. Menaquinone transport
   Menaquinone 7 [extracellular] -> Menaquinone 7 [cytosol]

102. Octadecanoate transport via proton symport
   H+ [extracellular] + ocdca [extracellular] -> H+ [cytosol] + ocdca [cytosol]

103. chlorideion transport out via diffusion
   Cl- [extracellular] -> Cl- [cytosol]

104. Copper transport via ABC system
   H2O [cytosol] + ATP [cytosol] + Cu2+ [extracellular] -> ADP [cytosol] + Phosphate [cytosol] + Cu2+ [cytosol] + H+ [cytosol]
   Genes: 1590_._221_._peg_._1308 or 1590_._221_._peg_._1687 or 1590_._221_._peg_._3110

105. Copper-transporting ATPase, EC 3.6.3.-, 3.6.3.4, 3.A.3.-.-
   H2O [cytosol] + ATP [cytosol] + Cu2+ [cytosol] -> ADP [cytosol] + Phosphate [cytosol] + Cu2+ [extracellular] + H+ [cytosol]
   Genes: 1590_._221_._peg_._1308 or 1590_._221_._peg_._1687 or 1590_._221_._peg_._3110

106. Mg2+-importing ATPase, EC 3.6.3.2, 7.2.2.m
   H2O [cytosol] + ATP [cytosol] + Mg [extracellular] -> ADP [cytosol] + Phosphate [cytosol] + H+ [cytosol] + Mg [cytosol]

107. magnesium transport in/out via permease (no H+), EC 1.A.35.-.-
   Mg [cytosol] <-> Mg [extracellular]
   Genes: 1590_._221_._peg_._979

Subsystem: Transport